Fatty acid metabolism - Shewanella benthica
KEGG pathway sbk01212
Organism: Shewanella benthica (Prokaryotes > Bacteria > other Gammaproteobacteria > Shewanella)
Derived from the reference map by orthology, which does not show that the pathway is active here.
Class: Pathway map

[Fatty acid biosynthesis, elongation (module M00083, complete in this genome)]
Step 1: Acetyl-[acyl-carrier protein] + Malonyl-[acyl-carrier protein] => Acetoacetyl-[acp]. Acetyl-[acyl-carrier protein] + Malonyl-[acyl-carrier protein] <=> Acetoacetyl-[acp] + CO2 + Acyl-carrier protein (R04355, EC 2.3.1.179, 2.3.1.41). Catalysed by 3-oxoacyl-[acyl-carrier-protein] synthase I: SHEWBE_0245, fabB (SHEWBE_2225); 3-oxoacyl-[acyl-carrier-protein] synthase II: fabB (SHEWBE_0248), fabF (SHEWBE_3019).
Step 2: Acetoacetyl-[acp] => (3R)-3-Hydroxybutanoyl-[acyl-carrier protein]. (3R)-3-Hydroxybutanoyl-[acyl-carrier protein] + NADP+ <=> Acetoacetyl-[acp] + NADPH + H+ (R04533, EC 1.1.1.100). Catalysed by 3-oxoacyl-[acyl-carrier protein] reductase: fabG (SHEWBE_0247), SHEWBE_2034, fabG (SHEWBE_3021).
Step 3: (3R)-3-Hydroxybutanoyl-[acyl-carrier protein] => But-2-enoyl-[acyl-carrier protein]. (3R)-3-Hydroxybutanoyl-[acyl-carrier protein] <=> But-2-enoyl-[acyl-carrier protein] + H2O (R04428, EC 4.2.1.59). Catalysed by 3-hydroxyacyl-[acyl-carrier protein] dehydratase / trans-2-decenoyl-[acyl-carrier protein] isomerase: fabA (SHEWBE_2406); 3-hydroxyacyl-[acyl-carrier-protein] dehydratase: fabZ (SHEWBE_1940).
Step 4: But-2-enoyl-[acyl-carrier protein] => Butyryl-[acp]. Butyryl-[acp] + NAD+ <=> But-2-enoyl-[acyl-carrier protein] + NADH + H+ (R04429, EC 1.3.1.9). Catalysed by enoyl-[acyl-carrier protein] reductase / trans-2-enoyl-CoA reductase (NAD+): SHEWBE_2124.
Step 5: Butyryl-[acp] + Malonyl-[acyl-carrier protein] => 3-Oxohexanoyl-[acp]. Butyryl-[acp] + Malonyl-[acyl-carrier protein] <=> 3-Oxohexanoyl-[acp] + CO2 + Acyl-carrier protein (R04952, EC 2.3.1.179, 2.3.1.41). Catalysed by 3-oxoacyl-[acyl-carrier-protein] synthase I: SHEWBE_0245, fabB; 3-oxoacyl-[acyl-carrier-protein] synthase II: fabB, fabF.
Step 6: 3-Oxohexanoyl-[acp] => (3R)-3-Hydroxyhexanoyl-[acyl-carrier protein]. (3R)-3-Hydroxyhexanoyl-[acyl-carrier protein] + NADP+ <=> 3-Oxohexanoyl-[acp] + NADPH + H+ (R04953, EC 1.1.1.100). Catalysed by 3-oxoacyl-[acyl-carrier protein] reductase: fabG, SHEWBE_2034.
Step 7: (3R)-3-Hydroxyhexanoyl-[acyl-carrier protein] => trans-Hex-2-enoyl-[acp]. (3R)-3-Hydroxyhexanoyl-[acyl-carrier protein] <=> trans-Hex-2-enoyl-[acp] + H2O (R04954, EC 4.2.1.59). Catalysed by 3-hydroxyacyl-[acyl-carrier protein] dehydratase / trans-2-decenoyl-[acyl-carrier protein] isomerase: fabA; 3-hydroxyacyl-[acyl-carrier-protein] dehydratase: fabZ.
Step 8: trans-Hex-2-enoyl-[acp] => Hexanoyl-[acp]. Hexanoyl-[acp] + NAD+ <=> trans-Hex-2-enoyl-[acp] + NADH + H+ (R04955, EC 1.3.1.9). Catalysed by enoyl-[acyl-carrier protein] reductase / trans-2-enoyl-CoA reductase (NAD+): SHEWBE_2124.
Step 9: Hexanoyl-[acp] + Malonyl-[acyl-carrier protein] => 3-Oxooctanoyl-[acp]. Hexanoyl-[acp] + Malonyl-[acyl-carrier protein] <=> 3-Oxooctanoyl-[acp] + CO2 + Acyl-carrier protein (R04957, EC 2.3.1.179, 2.3.1.41). Catalysed by 3-oxoacyl-[acyl-carrier-protein] synthase I: SHEWBE_0245, fabB; 3-oxoacyl-[acyl-carrier-protein] synthase II: fabB, fabF.
Step 10: 3-Oxooctanoyl-[acp] => (3R)-3-Hydroxyoctanoyl-[acyl-carrier protein]. (3R)-3-Hydroxyoctanoyl-[acyl-carrier protein] + NADP+ <=> 3-Oxooctanoyl-[acp] + NADPH + H+ (R04536, EC 1.1.1.100). Catalysed by 3-oxoacyl-[acyl-carrier protein] reductase: fabG, SHEWBE_2034.
Step 11: (3R)-3-Hydroxyoctanoyl-[acyl-carrier protein] => trans-Oct-2-enoyl-[acp]. (3R)-3-Hydroxyoctanoyl-[acyl-carrier protein] <=> trans-Oct-2-enoyl-[acp] + H2O (R04537, EC 4.2.1.59). Catalysed by 3-hydroxyacyl-[acyl-carrier protein] dehydratase / trans-2-decenoyl-[acyl-carrier protein] isomerase: fabA; 3-hydroxyacyl-[acyl-carrier-protein] dehydratase: fabZ.
Step 12: trans-Oct-2-enoyl-[acp] => Octanoyl-[acp]. Octanoyl-[acp] + NAD+ <=> trans-Oct-2-enoyl-[acp] + NADH + H+ (R04958, EC 1.3.1.9). Catalysed by enoyl-[acyl-carrier protein] reductase / trans-2-enoyl-CoA reductase (NAD+): SHEWBE_2124.
Step 13: Octanoyl-[acp] + Malonyl-[acyl-carrier protein] => 3-Oxodecanoyl-[acp]. Octanoyl-[acp] + Malonyl-[acyl-carrier protein] <=> 3-Oxodecanoyl-[acp] + CO2 + Acyl-carrier protein (R04960, EC 2.3.1.179, 2.3.1.41). Catalysed by 3-oxoacyl-[acyl-carrier-protein] synthase I: SHEWBE_0245, fabB; 3-oxoacyl-[acyl-carrier-protein] synthase II: fabB, fabF.
Step 14: 3-Oxodecanoyl-[acp] => (3R)-3-Hydroxydecanoyl-[acyl-carrier protein]. (3R)-3-Hydroxydecanoyl-[acyl-carrier protein] + NADP+ <=> 3-Oxodecanoyl-[acp] + NADPH (R04534, EC 1.1.1.100). Catalysed by 3-oxoacyl-[acyl-carrier protein] reductase: fabG, SHEWBE_2034.
Step 15: (3R)-3-Hydroxydecanoyl-[acyl-carrier protein] => trans-Dec-2-enoyl-[acp]. (3R)-3-Hydroxydecanoyl-[acyl-carrier protein] <=> trans-Dec-2-enoyl-[acp] + H2O (R04535, EC 4.2.1.59). Catalysed by 3-hydroxyacyl-[acyl-carrier protein] dehydratase / trans-2-decenoyl-[acyl-carrier protein] isomerase: fabA; 3-hydroxyacyl-[acyl-carrier-protein] dehydratase: fabZ.
Step 16: trans-Dec-2-enoyl-[acp] => Decanoyl-[acp]. Decanoyl-[acp] + NAD+ <=> trans-Dec-2-enoyl-[acp] + NADH + H+ (R04961, EC 1.3.1.9). Catalysed by enoyl-[acyl-carrier protein] reductase / trans-2-enoyl-CoA reductase (NAD+): SHEWBE_2124.
Step 17: Decanoyl-[acp] + Malonyl-[acyl-carrier protein] => 3-Oxododecanoyl-[acp]. Decanoyl-[acp] + Malonyl-[acyl-carrier protein] <=> 3-Oxododecanoyl-[acp] + CO2 + Acyl-carrier protein (R04963, EC 2.3.1.179, 2.3.1.41). Catalysed by 3-oxoacyl-[acyl-carrier-protein] synthase I: SHEWBE_0245, fabB; 3-oxoacyl-[acyl-carrier-protein] synthase II: fabB, fabF.
Step 18: 3-Oxododecanoyl-[acp] => (3R)-3-Hydroxydodecanoyl-[acyl-carrier protein]. (3R)-3-Hydroxydodecanoyl-[acyl-carrier protein] + NADP+ <=> 3-Oxododecanoyl-[acp] + NADPH + H+ (R04964, EC 1.1.1.100). Catalysed by 3-oxoacyl-[acyl-carrier protein] reductase: fabG, SHEWBE_2034.
Step 19: (3R)-3-Hydroxydodecanoyl-[acyl-carrier protein] => trans-Dodec-2-enoyl-[acp]. (3R)-3-Hydroxydodecanoyl-[acyl-carrier protein] <=> trans-Dodec-2-enoyl-[acp] + H2O (R04965, EC 4.2.1.59). Catalysed by 3-hydroxyacyl-[acyl-carrier protein] dehydratase / trans-2-decenoyl-[acyl-carrier protein] isomerase: fabA; 3-hydroxyacyl-[acyl-carrier-protein] dehydratase: fabZ.
Step 20: trans-Dodec-2-enoyl-[acp] => Dodecanoyl-[acyl-carrier protein]. Dodecanoyl-[acyl-carrier protein] + NAD+ <=> trans-Dodec-2-enoyl-[acp] + NADH + H+ (R04724, EC 1.3.1.9). Catalysed by enoyl-[acyl-carrier protein] reductase / trans-2-enoyl-CoA reductase (NAD+): SHEWBE_2124.
Step 21: Dodecanoyl-[acyl-carrier protein] + Malonyl-[acyl-carrier protein] => 3-Oxotetradecanoyl-[acp]. Dodecanoyl-[acyl-carrier protein] + Malonyl-[acyl-carrier protein] <=> 3-Oxotetradecanoyl-[acp] + CO2 + Acyl-carrier protein (R04726, EC 2.3.1.179, 2.3.1.41). Catalysed by 3-oxoacyl-[acyl-carrier-protein] synthase I: SHEWBE_0245, fabB; 3-oxoacyl-[acyl-carrier-protein] synthase II: fabB, fabF.
Step 22: 3-Oxotetradecanoyl-[acp] => (3R)-3-Hydroxytetradecanoyl-[acyl-carrier protein]. (3R)-3-Hydroxytetradecanoyl-[acyl-carrier protein] + NADP+ <=> 3-Oxotetradecanoyl-[acp] + NADPH + H+ (R04566, EC 1.1.1.100). Catalysed by 3-oxoacyl-[acyl-carrier protein] reductase: fabG, SHEWBE_2034.
Step 23: (3R)-3-Hydroxytetradecanoyl-[acyl-carrier protein] => trans-Tetradec-2-enoyl-[acp]. (3R)-3-Hydroxytetradecanoyl-[acyl-carrier protein] <=> trans-Tetradec-2-enoyl-[acp] + H2O (R04568, EC 4.2.1.59). Catalysed by 3-hydroxyacyl-[acyl-carrier protein] dehydratase / trans-2-decenoyl-[acyl-carrier protein] isomerase: fabA; 3-hydroxyacyl-[acyl-carrier-protein] dehydratase: fabZ.
Step 24: trans-Tetradec-2-enoyl-[acp] => Tetradecanoyl-[acp]. Tetradecanoyl-[acp] + NAD+ <=> trans-Tetradec-2-enoyl-[acp] + NADH + H+ (R04966, EC 1.3.1.9). Catalysed by enoyl-[acyl-carrier protein] reductase / trans-2-enoyl-CoA reductase (NAD+): SHEWBE_2124.
Step 25: Tetradecanoyl-[acp] + Malonyl-[acyl-carrier protein] => 3-Oxohexadecanoyl-[acp]. Tetradecanoyl-[acp] + Malonyl-[acyl-carrier protein] <=> 3-Oxohexadecanoyl-[acp] + CO2 + Acyl-carrier protein (R04968, EC 2.3.1.179, 2.3.1.41). Catalysed by 3-oxoacyl-[acyl-carrier-protein] synthase I: SHEWBE_0245, fabB; 3-oxoacyl-[acyl-carrier-protein] synthase II: fabB, fabF.
Step 26: 3-Oxohexadecanoyl-[acp] => (3R)-3-Hydroxypalmitoyl-[acyl-carrier protein]. (3R)-3-Hydroxypalmitoyl-[acyl-carrier protein] + NADP+ <=> 3-Oxohexadecanoyl-[acp] + NADPH + H+ (R04543, EC 1.1.1.100). Catalysed by 3-oxoacyl-[acyl-carrier protein] reductase: fabG, SHEWBE_2034.
Step 27: (3R)-3-Hydroxypalmitoyl-[acyl-carrier protein] => trans-Hexadec-2-enoyl-[acp]. (3R)-3-Hydroxypalmitoyl-[acyl-carrier protein] <=> trans-Hexadec-2-enoyl-[acp] + H2O (R04544, EC 4.2.1.59). Catalysed by 3-hydroxyacyl-[acyl-carrier protein] dehydratase / trans-2-decenoyl-[acyl-carrier protein] isomerase: fabA; 3-hydroxyacyl-[acyl-carrier-protein] dehydratase: fabZ.
Step 28: trans-Hexadec-2-enoyl-[acp] => Hexadecanoyl-[acp]. Hexadecanoyl-[acp] + NAD+ <=> trans-Hexadec-2-enoyl-[acp] + NADH + H+ (R04969, EC 1.3.1.9). Catalysed by enoyl-[acyl-carrier protein] reductase / trans-2-enoyl-CoA reductase (NAD+): SHEWBE_2124.

[beta-Oxidation (module M00087, complete in this genome)]
Step 1: Palmitoyl-CoA => trans-Hexadec-2-enoyl-CoA. Palmitoyl-CoA + FAD <=> trans-Hexadec-2-enoyl-CoA + FADH2 (R01279, EC 1.3.8.7, 1.3.99.-). Catalysed by acyl-CoA dehydrogenase: SHEWBE_1721; acyl-CoA dehydrogenase: fadE (SHEWBE_2556), fadE (SHEWBE_2614), fadE (SHEWBE_3764).
Step 2: trans-Hexadec-2-enoyl-CoA <=> (S)-3-Hydroxyhexadecanoyl-CoA. (S)-3-Hydroxyhexadecanoyl-CoA <=> trans-Hexadec-2-enoyl-CoA + H2O (R04738, EC 4.2.1.17). Catalysed by 3-hydroxyacyl-CoA dehydrogenase / enoyl-CoA hydratase / 3-hydroxybutyryl-CoA epimerase: yfcX (SHEWBE_2209); 3-hydroxyacyl-CoA dehydrogenase / enoyl-CoA hydratase / 3-hydroxybutyryl-CoA epimerase / enoyl-CoA isomerase: fadB (SHEWBE_0597).
Step 3: (S)-3-Hydroxyhexadecanoyl-CoA <=> 3-Oxopalmitoyl-CoA. (S)-3-Hydroxyhexadecanoyl-CoA + NAD+ <=> 3-Oxopalmitoyl-CoA + NADH + H+ (R04737, EC 1.1.1.35). Catalysed by 3-hydroxyacyl-CoA dehydrogenase / enoyl-CoA hydratase / 3-hydroxybutyryl-CoA epimerase: yfcX; 3-hydroxyacyl-CoA dehydrogenase / enoyl-CoA hydratase / 3-hydroxybutyryl-CoA epimerase / enoyl-CoA isomerase: fadB.
Step 4: 3-Oxopalmitoyl-CoA <=> Tetradecanoyl-CoA + Acetyl-CoA. Tetradecanoyl-CoA + Acetyl-CoA <=> CoA + 3-Oxopalmitoyl-CoA (R03991, EC 2.3.1.16). Catalysed by acetyl-CoA acyltransferase: fadA (SHEWBE_0596), yfcY (SHEWBE_2208).
Step 5: Tetradecanoyl-CoA => trans-Tetradec-2-enoyl-CoA. Tetradecanoyl-CoA + FAD <=> trans-Tetradec-2-enoyl-CoA + FADH2 (R03990, EC 1.3.8.7, 1.3.99.-). Catalysed by acyl-CoA dehydrogenase: SHEWBE_1721; acyl-CoA dehydrogenase: fadE.
Step 6: trans-Tetradec-2-enoyl-CoA <=> (S)-3-Hydroxytetradecanoyl-CoA. (S)-3-Hydroxytetradecanoyl-CoA <=> trans-Tetradec-2-enoyl-CoA + H2O (R04740, EC 4.2.1.17). Catalysed by 3-hydroxyacyl-CoA dehydrogenase / enoyl-CoA hydratase / 3-hydroxybutyryl-CoA epimerase: yfcX; 3-hydroxyacyl-CoA dehydrogenase / enoyl-CoA hydratase / 3-hydroxybutyryl-CoA epimerase / enoyl-CoA isomerase: fadB.
Step 7: (S)-3-Hydroxytetradecanoyl-CoA <=> 3-Oxotetradecanoyl-CoA. (S)-3-Hydroxytetradecanoyl-CoA + NAD+ <=> 3-Oxotetradecanoyl-CoA + NADH (R04739, EC 1.1.1.35). Catalysed by 3-hydroxyacyl-CoA dehydrogenase / enoyl-CoA hydratase / 3-hydroxybutyryl-CoA epimerase: yfcX; 3-hydroxyacyl-CoA dehydrogenase / enoyl-CoA hydratase / 3-hydroxybutyryl-CoA epimerase / enoyl-CoA isomerase: fadB.
Step 8: 3-Oxotetradecanoyl-CoA <=> Lauroyl-CoA + Acetyl-CoA. Lauroyl-CoA + Acetyl-CoA <=> CoA + 3-Oxotetradecanoyl-CoA (R03858, EC 2.3.1.16). Catalysed by acetyl-CoA acyltransferase: fadA, yfcY.
Step 9: Lauroyl-CoA => 2-trans-Dodecenoyl-CoA. Lauroyl-CoA + FAD <=> 2-trans-Dodecenoyl-CoA + FADH2 (R03857, EC 1.3.8.7, 1.3.99.-). Catalysed by acyl-CoA dehydrogenase: SHEWBE_1721; acyl-CoA dehydrogenase: fadE.
Step 10: 2-trans-Dodecenoyl-CoA <=> (S)-3-Hydroxydodecanoyl-CoA. (S)-3-Hydroxydodecanoyl-CoA <=> 2-trans-Dodecenoyl-CoA + H2O (R04170, EC 4.2.1.17). Catalysed by 3-hydroxyacyl-CoA dehydrogenase / enoyl-CoA hydratase / 3-hydroxybutyryl-CoA epimerase: yfcX; 3-hydroxyacyl-CoA dehydrogenase / enoyl-CoA hydratase / 3-hydroxybutyryl-CoA epimerase / enoyl-CoA isomerase: fadB.
Step 11: (S)-3-Hydroxydodecanoyl-CoA <=> 3-Oxododecanoyl-CoA. (S)-3-Hydroxydodecanoyl-CoA + NAD+ <=> 3-Oxododecanoyl-CoA + NADH + H+ (R04741, EC 1.1.1.35). Catalysed by 3-hydroxyacyl-CoA dehydrogenase / enoyl-CoA hydratase / 3-hydroxybutyryl-CoA epimerase: yfcX; 3-hydroxyacyl-CoA dehydrogenase / enoyl-CoA hydratase / 3-hydroxybutyryl-CoA epimerase / enoyl-CoA isomerase: fadB.
Step 12: 3-Oxododecanoyl-CoA <=> Decanoyl-CoA + Acetyl-CoA. Decanoyl-CoA + Acetyl-CoA <=> CoA + 3-Oxododecanoyl-CoA (R04742, EC 2.3.1.16). Catalysed by acetyl-CoA acyltransferase: fadA, yfcY.
Step 13: Decanoyl-CoA => trans-Dec-2-enoyl-CoA. Decanoyl-CoA + FAD <=> trans-Dec-2-enoyl-CoA + FADH2 (R04754, EC 1.3.8.7, 1.3.99.-). Catalysed by acyl-CoA dehydrogenase: SHEWBE_1721; acyl-CoA dehydrogenase: fadE.
Step 14: trans-Dec-2-enoyl-CoA <=> (S)-Hydroxydecanoyl-CoA. (S)-Hydroxydecanoyl-CoA <=> trans-Dec-2-enoyl-CoA + H2O (R04744, EC 4.2.1.17). Catalysed by 3-hydroxyacyl-CoA dehydrogenase / enoyl-CoA hydratase / 3-hydroxybutyryl-CoA epimerase: yfcX; 3-hydroxyacyl-CoA dehydrogenase / enoyl-CoA hydratase / 3-hydroxybutyryl-CoA epimerase / enoyl-CoA isomerase: fadB.
Step 15: (S)-Hydroxydecanoyl-CoA <=> 3-Oxodecanoyl-CoA. Reaction R04743. No gene is listed for this step.
Step 16: 3-Oxodecanoyl-CoA <=> Octanoyl-CoA + Acetyl-CoA. Octanoyl-CoA + Acetyl-CoA <=> CoA + 3-Oxodecanoyl-CoA (R03778, EC 2.3.1.16). Catalysed by acetyl-CoA acyltransferase: fadA, yfcY.
Step 17: Octanoyl-CoA => trans-Oct-2-enoyl-CoA. Octanoyl-CoA + FAD <=> trans-Oct-2-enoyl-CoA + FADH2 (R03777, EC 1.3.8.7, 1.3.99.-). Catalysed by acyl-CoA dehydrogenase: SHEWBE_1721; acyl-CoA dehydrogenase: fadE.
Step 18: trans-Oct-2-enoyl-CoA <=> (S)-3-Hydroxyoctanoyl-CoA. (S)-3-Hydroxyoctanoyl-CoA <=> trans-Oct-2-enoyl-CoA + H2O (R04746, EC 4.2.1.17). Catalysed by 3-hydroxyacyl-CoA dehydrogenase / enoyl-CoA hydratase / 3-hydroxybutyryl-CoA epimerase: yfcX; 3-hydroxyacyl-CoA dehydrogenase / enoyl-CoA hydratase / 3-hydroxybutyryl-CoA epimerase / enoyl-CoA isomerase: fadB.
Step 19: (S)-3-Hydroxyoctanoyl-CoA <=> 3-Oxooctanoyl-CoA. (S)-3-Hydroxyoctanoyl-CoA + NAD+ <=> 3-Oxooctanoyl-CoA + NADH + H+ (R04745, EC 1.1.1.35). Catalysed by 3-hydroxyacyl-CoA dehydrogenase / enoyl-CoA hydratase / 3-hydroxybutyryl-CoA epimerase: yfcX; 3-hydroxyacyl-CoA dehydrogenase / enoyl-CoA hydratase / 3-hydroxybutyryl-CoA epimerase / enoyl-CoA isomerase: fadB.
Step 20: 3-Oxooctanoyl-CoA <=> Hexanoyl-CoA + Acetyl-CoA. Hexanoyl-CoA + Acetyl-CoA <=> CoA + 3-Oxooctanoyl-CoA (R04747, EC 2.3.1.16). Catalysed by acetyl-CoA acyltransferase: fadA, yfcY.
Step 21: Hexanoyl-CoA => trans-Hex-2-enoyl-CoA. Hexanoyl-CoA + FAD <=> trans-Hex-2-enoyl-CoA + FADH2 (R04751, EC 1.3.8.7, 1.3.99.-). Catalysed by acyl-CoA dehydrogenase: SHEWBE_1721; acyl-CoA dehydrogenase: fadE.
Step 22: trans-Hex-2-enoyl-CoA <=> (S)-Hydroxyhexanoyl-CoA. (S)-Hydroxyhexanoyl-CoA <=> trans-Hex-2-enoyl-CoA + H2O (R04749, EC 4.2.1.17). Catalysed by 3-hydroxyacyl-CoA dehydrogenase / enoyl-CoA hydratase / 3-hydroxybutyryl-CoA epimerase: yfcX; 3-hydroxyacyl-CoA dehydrogenase / enoyl-CoA hydratase / 3-hydroxybutyryl-CoA epimerase / enoyl-CoA isomerase: fadB.
Step 23: (S)-Hydroxyhexanoyl-CoA <=> 3-Oxohexanoyl-CoA. (S)-Hydroxyhexanoyl-CoA + NAD+ <=> 3-Oxohexanoyl-CoA + NADH + H+ (R04748, EC 1.1.1.35). Catalysed by 3-hydroxyacyl-CoA dehydrogenase / enoyl-CoA hydratase / 3-hydroxybutyryl-CoA epimerase: yfcX; 3-hydroxyacyl-CoA dehydrogenase / enoyl-CoA hydratase / 3-hydroxybutyryl-CoA epimerase / enoyl-CoA isomerase: fadB.
Step 24: 3-Oxohexanoyl-CoA <=> Butanoyl-CoA + Acetyl-CoA. Acetyl-CoA + Butanoyl-CoA <=> CoA + 3-Oxohexanoyl-CoA (R01177, EC 2.3.1.16, 2.3.1.9). Catalysed by acetyl-CoA C-acetyltransferase: atoB (SHEWBE_2028); acetyl-CoA acyltransferase: fadA, yfcY.
Step 25: Butanoyl-CoA <=> Crotonoyl-CoA. Butanoyl-CoA + FAD <=> FADH2 + Crotonoyl-CoA (R01175, EC 1.3.8.7, 1.3.99.-). Catalysed by acyl-CoA dehydrogenase: SHEWBE_1721; acyl-CoA dehydrogenase: fadE.
Step 26: Crotonoyl-CoA <=> (S)-3-Hydroxybutanoyl-CoA. (S)-3-Hydroxybutanoyl-CoA <=> Crotonoyl-CoA + H2O (R03026, EC 4.2.1.17). Catalysed by 3-hydroxyacyl-CoA dehydrogenase / enoyl-CoA hydratase / 3-hydroxybutyryl-CoA epimerase: yfcX; 3-hydroxyacyl-CoA dehydrogenase / enoyl-CoA hydratase / 3-hydroxybutyryl-CoA epimerase / enoyl-CoA isomerase: fadB.
Step 27: (S)-3-Hydroxybutanoyl-CoA <=> Acetoacetyl-CoA. (S)-3-Hydroxybutanoyl-CoA + NAD+ <=> Acetoacetyl-CoA + NADH + H+ (R01975, EC 1.1.1.35). Catalysed by 3-hydroxyacyl-CoA dehydrogenase / enoyl-CoA hydratase / 3-hydroxybutyryl-CoA epimerase: yfcX; 3-hydroxyacyl-CoA dehydrogenase / enoyl-CoA hydratase / 3-hydroxybutyryl-CoA epimerase / enoyl-CoA isomerase: fadB.
Step 28: Acetoacetyl-CoA <=> Acetyl-CoA. 2 Acetyl-CoA <=> CoA + Acetoacetyl-CoA (R00238, EC 2.3.1.16, 2.3.1.9). Catalysed by acetyl-CoA C-acetyltransferase: atoB; acetyl-CoA acyltransferase: fadA, yfcY.

[Fatty acid biosynthesis, initiation (module M00082, partly present)]
Step 1: Acetyl-CoA => Malonyl-CoA. ATP + Acetyl-CoA + HCO3- <=> ADP + Orthophosphate + Malonyl-CoA (R00742, EC 6.4.1.2). Catalysed by acetyl-CoA carboxylase, biotin carboxylase subunit: accC (SHEWBE_4466); acetyl-CoA carboxylase biotin carboxyl carrier protein: accB (SHEWBE_4465).
Step 2: Malonyl-CoA => Malonyl-[acyl-carrier protein]. Malonyl-CoA + Acyl-carrier protein <=> CoA + Malonyl-[acyl-carrier protein] (R01626, EC 2.3.1.39). Catalysed by [acyl-carrier-protein] S-malonyltransferase: fabD (SHEWBE_3022), SHEWBE_4195.
Step 3: From the substrate of step 1: Acetyl-CoA => Acetyl-[acyl-carrier protein]. Reaction R01624. No gene is listed for this step.
Step 4: Acetyl-[acyl-carrier protein] + Malonyl-[acyl-carrier protein] => Acetoacetyl-[acp]. Reaction R04355 (SHEWBE_0245, fabB, fabF), as in step 1 of module M00083.
Alternative to steps 3-4: Acetyl-CoA + Malonyl-[acyl-carrier protein] => Acetoacetyl-[acp]. Acetyl-CoA + Malonyl-[acyl-carrier protein] <=> Acetoacetyl-[acp] + CoA + CO2 (R10707, EC 2.3.1.180). Catalysed by 3-oxoacyl-[acyl-carrier-protein] synthase III: fabH (SHEWBE_3023), fabH (SHEWBE_3287).

[Further reactions]
Hexadecanoic acid => Palmitoyl-CoA. ATP + Hexadecanoic acid + CoA <=> AMP + Palmitoyl-CoA + Diphosphate (R01280, EC 6.2.1.3). Catalysed by long-chain-fatty-acid---CoA ligase: SHEWBE_0227, SHEWBE_0474, fadD (SHEWBE_1341), fadD (SHEWBE_2463), fadD (SHEWBE_3266).
Hexadecanoyl-[acp] => 3-Oxostearoyl-[acp]. Hexadecanoyl-[acp] + Malonyl-[acyl-carrier protein] <=> 3-Oxostearoyl-[acp] + Acyl-carrier protein + CO2 (R07762, EC 2.3.1.179, 2.3.1.41). Catalysed by 3-oxoacyl-[acyl-carrier-protein] synthase I: SHEWBE_0245, fabB; 3-oxoacyl-[acyl-carrier-protein] synthase II: fabB, fabF.
3-Oxostearoyl-[acp] => (3R)-3-Hydroxyoctadecanoyl-[acyl-carrier protein]. 3-Oxostearoyl-[acp] + NADPH + H+ <=> (3R)-3-Hydroxyoctadecanoyl-[acyl-carrier protein] + NADP+ (R07763, EC 1.1.1.100). Catalysed by 3-oxoacyl-[acyl-carrier protein] reductase: fabG, SHEWBE_2034.
(3R)-3-Hydroxyoctadecanoyl-[acyl-carrier protein] => (2E)-Octadecenoyl-[acp]. (3R)-3-Hydroxyoctadecanoyl-[acyl-carrier protein] <=> (2E)-Octadecenoyl-[acp] + H2O (R07764, EC 2.3.1.-, 4.2.1.-). Catalysed by 3-hydroxyacyl-[acyl-carrier-protein] dehydratase: fabZ.
Links Stearoyl-CoA and Oleoyl-CoA. Stearoyl-CoA + 2 Ferrocytochrome b5 + Oxygen + 2 H+ <=> Oleoyl-CoA + 2 Ferricytochrome b5 + 2 H2O (R02222, EC 1.14.19.1). Catalysed by stearoyl-CoA desaturase (Delta-9 desaturase): SHEWBE_0358.

[Modules complete in this genome]
beta-Oxidation, acyl-CoA synthesis (M00086)
Fatty acid biosynthesis, elongation (M00083)
beta-Oxidation (M00087)
